A KEGG organism pathway
Organism: Rickettsia prowazekii Katsinyian (Prokaryotes > Bacteria > Alphaproteobacteria > Rickettsia)
Derived from the reference map by orthology, which does not show that the pathway is active here.

[Reaction sequence 1]
(1) Pyruvate + Thiamin diphosphate => 2-(alpha-Hydroxyethyl)thiamine diphosphate. Pyruvate + Thiamin diphosphate <=> 2-(alpha-Hydroxyethyl)thiamine diphosphate + CO2 (R00014, EC 1.2.4.1). Catalysed by pyruvate dehydrogenase E1 component subunit alpha: M9Y_01275; pyruvate dehydrogenase E1 component subunit beta: M9Y_01280.
(2) 2-(alpha-Hydroxyethyl)thiamine diphosphate + Enzyme N6-(lipoyl)lysine <=> [Dihydrolipoyllysine-residue acetyltransferase] S-acetyldihydrolipoyllysine + Thiamin diphosphate (R03270, EC 1.2.4.1). Catalysed by pyruvate dehydrogenase E1 component subunit alpha: M9Y_01275; pyruvate dehydrogenase E1 component subunit beta: M9Y_01280.
(3) [Dihydrolipoyllysine-residue acetyltransferase] S-acetyldihydrolipoyllysine <=> Acetyl-CoA + Enzyme N6-(dihydrolipoyl)lysine. Acetyl-CoA + Enzyme N6-(dihydrolipoyl)lysine <=> CoA + [Dihydrolipoyllysine-residue acetyltransferase] S-acetyldihydrolipoyllysine (R02569, EC 2.3.1.12). Catalysed by pyruvate dehydrogenase E2 component (dihydrolipoyllysine-residue acetyltransferase): M9Y_02550.
Alternative to steps 1-3: Pyruvate => Acetyl-CoA. Pyruvate + CoA + NAD+ <=> Acetyl-CoA + CO2 + NADH + H+ (R00209, EC 1.2.1.104). Catalysed by pyruvate dehydrogenase E1 component subunit alpha: M9Y_01275; pyruvate dehydrogenase E1 component subunit beta: M9Y_01280; dihydrolipoyl dehydrogenase: M9Y_02240, M9Y_03905; pyruvate dehydrogenase E2 component (dihydrolipoyllysine-residue acetyltransferase): M9Y_02550.
(4) Enzyme N6-(dihydrolipoyl)lysine <=> Enzyme N6-(lipoyl)lysine. Enzyme N6-(dihydrolipoyl)lysine + NAD+ <=> Enzyme N6-(lipoyl)lysine + NADH + H+ (R07618, EC 1.8.1.4). Catalysed by dihydrolipoyl dehydrogenase: M9Y_02240, M9Y_03905.

[Further reactions]
Pyruvate <=> Phosphoenolpyruvate. ATP + Pyruvate + Orthophosphate <=> AMP + Phosphoenolpyruvate + Diphosphate (R00206, EC 2.7.9.1). Catalysed by pyruvate, orthophosphate dikinase: M9Y_02385.

This pathway is Glycolysis / Gluconeogenesis - Rickettsia prowazekii Katsinyian.
KEGG pathway rps00010
Class: Metabolism > Carbohydrate metabolism

[Modules complete in this genome]
Pyruvate oxidation, pyruvate => acetyl-CoA (M00307)
